2702.179 (emmamglass/bacterialvaginosis_interactions): Folate biosynthesis
Organism: Gardnerella vaginalis
11 reactions and 7 genes.
The model file names no subsystems; reactions are grouped by the subsystem or pathway that their identifiers have in BiGG, VMH, KEGG or MetaCyc, so a group may be only a fragment of its pathway.
Identifiers like gvg:HMPREF0421_20443 are KEGG genes, often of other species, which seem to stand in for this genome's matching genes.

1. Dihydroneopterin Aldolase, EC 4.1.2.25
   Dihydroneopterin <=> Glycolaldehyde + 6-hydroxymethyl dihydropterin  (cytosol)
   Genes: gvg:HMPREF0421_20443

2. 2-Amino-4-hydroxy-6-hydroxymethyl-7,8-dihydropteridine:4-, EC 2.5.1.15
   6-hydroxymethyl dihydropterin + ABEE <=> H2O + Dihydropteroate  (cytosol)
   Genes: gva:HMPREF0424_0665

3. 7,8-dihydrofolate synthetase, EC 6.3.2.12, 6.3.2.17
   ATP + L-Glutamate + Dihydropteroate => ADP + Phosphate + H+ + Dihydrofolate  (cytosol)
   Genes: gva:HMPREF0424_0464

4. 2-amino-4-hydroxy-6-hydroxymethyldihydropteridine diphosphokinase, EC 2.7.6.3
   ATP + 6-hydroxymethyl dihydropterin <=> AMP + 2 H+ + 2-Amino-4-hydroxy-6-hydroxymethyl-7-8-dihydropteridinediphosphate  (cytosol)
   Genes: gvg:HMPREF0421_20443 or gva:HMPREF0424_0664

5. (2-amino-4-hydroxy-7,8-dihydropteridin-6-yl)methyl-diphosphate:4-aminobenzoate 2-amino-4-hydroxydihydropteridine-6-methenyltransferase, EC 2.5.1.15
   ABEE + 2-Amino-4-hydroxy-6-hydroxymethyl-7-8-dihydropteridinediphosphate => PPi + Dihydropteroate  (cytosol)
   Genes: gva:HMPREF0424_0665

6. Aminodeoxychorismate Synthase, EC 2.6.1.85
   L-Glutamine + Chorismate <=> ADC + L-Glutamate  (cytosol)
   Genes: roa:Pd630_LPD03332

7. Gtp 8,9-Hydrolase, EC 3.5.4.16
   H2O + GTP => Formamidopyrimidine nucleoside triphosphate + H+  (cytosol)
   Genes: fmo:C4N19_01830

8. Formamidopyrimidine Nucleoside Triphosphate Amidohydrolase, EC 3.5.4.16
   H2O + Formamidopyrimidine nucleoside triphosphate <=> 2,5-Diaminopyrimidine nucleoside triphosphate + Formate + H+  (cytosol)
   Genes: fmo:C4N19_01830

9. 2,5-Diaminopyrimidine Nucleoside Triphosphate Mutase, EC 3.5.4.16
   2,5-Diaminopyrimidine nucleoside triphosphate <=> 2,5-Diamino-6-(5'-triphosphoryl-3',4'-trihydroxy-2'-oxopentyl)- amino-4-oxopyrimidine  (cytosol)
   Genes: fmo:C4N19_01830

10. 2-Amino-4-Hydroxy-6-(Erythro-1,2,3-Trihydroxypropyl) Dihydropteridine Triphosphate Hydrolase, EC 3.5.4.16
   2,5-Diamino-6-(5'-triphosphoryl-3',4'-trihydroxy-2'-oxopentyl)- amino-4-oxopyrimidine => 7,8-Dihydroneopterin 3'-triphosphate + H2O  (cytosol)
   Genes: fmo:C4N19_01830

11. Molybdenum Cofactor Biosynthesis Protein 1, EC 4.1.99.18
   H2O + GTP => 8-amino-2,12,12-trihydroxy-4,4a,5a,6,9,10,11,11a,12,12a-decahydro-[1,3,2]dioxaphosphinino[4',5':5,6]pyrano[3,2-g]pteridine 2-oxide + PPi + H+  (cytosol)
   Genes: mtuh:I917_06110